Fatty acid biosynthesis - Rhodococcus sp. PD04
KEGG pathway rhpd00061
Organism: Rhodococcus sp. PD04 (Prokaryotes > Bacteria > Actinomycetota > Rhodococcus)
Projected from a reference pathway through KEGG orthologs, so not all of it need apply to this organism.
Only part of this genome's gene assignments is listed here.
Class: Metabolism > Lipid metabolism

## Fatty acid biosynthesis, initiation (module M00082, complete in this genome)
1) Acetyl-CoA <=> Malonyl-CoA. ATP + Acetyl-CoA + HCO3- <=> ADP + Orthophosphate + Malonyl-CoA (R00742, EC 6.4.1.2). Catalysed by acetyl-CoA/propionyl-CoA/long-chain acyl-CoA carboxylase, biotin carboxylase, biotin carboxyl carrier protein: U9J23_16520; acetyl-CoA/propionyl-CoA carboxylase carboxyl transferase subunit: U9J23_14915.
2) Malonyl-CoA => Malonyl-[acyl-carrier protein]. Malonyl-CoA + Acyl-carrier protein <=> CoA + Malonyl-[acyl-carrier protein] (R01626, EC 2.3.1.39). Catalysed by [acyl-carrier-protein] S-malonyltransferase: U9J23_14900.
3) From the substrate of step 1: Acetyl-CoA => Acetyl-[acyl-carrier protein]. Reaction R01624.
4) Acetyl-[acyl-carrier protein] + Malonyl-[acyl-carrier protein] => Acetoacetyl-[acp]. Reaction R04355.
  Alternative to steps 3-4: Acetyl-CoA + Malonyl-[acyl-carrier protein] => Acetoacetyl-[acp]. Acetyl-CoA + Malonyl-[acyl-carrier protein] <=> Acetoacetyl-[acp] + CoA + CO2 (R10707, EC 2.3.1.180). Catalysed by 3-oxoacyl-[acyl-carrier-protein] synthase III: U9J23_07110.

## Further reactions
  Acetoacetyl-[acp] <=> (3R)-3-Hydroxybutanoyl-[acyl-carrier protein]. (3R)-3-Hydroxybutanoyl-[acyl-carrier protein] + NADP+ <=> Acetoacetyl-[acp] + NADPH + H+ (R04533, EC 1.1.1.100). Catalysed by 3-oxoacyl-[acyl-carrier protein] reductase: U9J23_07115, U9J23_07270, U9J23_07670, U9J23_12485, U9J23_15465, U9J23_20505, U9J23_21275, U9J23_22040, fabG (U9J23_22635), fabG (U9J23_23565), U9J23_26575.
  3-Oxohexanoyl-[acp] <=> (3R)-3-Hydroxyhexanoyl-[acyl-carrier protein]. (3R)-3-Hydroxyhexanoyl-[acyl-carrier protein] + NADP+ <=> 3-Oxohexanoyl-[acp] + NADPH + H+ (R04953, EC 1.1.1.100). Catalysed by 3-oxoacyl-[acyl-carrier protein] reductase: U9J23_07115, U9J23_07270, U9J23_07670, U9J23_12485, U9J23_15465, U9J23_20505, U9J23_21275, U9J23_22040, fabG, U9J23_26575.
  3-Oxooctanoyl-[acp] <=> (3R)-3-Hydroxyoctanoyl-[acyl-carrier protein]. (3R)-3-Hydroxyoctanoyl-[acyl-carrier protein] + NADP+ <=> 3-Oxooctanoyl-[acp] + NADPH + H+ (R04536, EC 1.1.1.100). Catalysed by 3-oxoacyl-[acyl-carrier protein] reductase: U9J23_07115, U9J23_07270, U9J23_07670, U9J23_12485, U9J23_15465, U9J23_20505, U9J23_21275, U9J23_22040, fabG, U9J23_26575.
  3-Oxodecanoyl-[acp] <=> (3R)-3-Hydroxydecanoyl-[acyl-carrier protein]. (3R)-3-Hydroxydecanoyl-[acyl-carrier protein] + NADP+ <=> 3-Oxodecanoyl-[acp] + NADPH (R04534, EC 1.1.1.100). Catalysed by 3-oxoacyl-[acyl-carrier protein] reductase: U9J23_07115, U9J23_07270, U9J23_07670, U9J23_12485, U9J23_15465, U9J23_20505, U9J23_21275, U9J23_22040, fabG, U9J23_26575.
  3-Oxododecanoyl-[acp] <=> (3R)-3-Hydroxydodecanoyl-[acyl-carrier protein]. (3R)-3-Hydroxydodecanoyl-[acyl-carrier protein] + NADP+ <=> 3-Oxododecanoyl-[acp] + NADPH + H+ (R04964, EC 1.1.1.100). Catalysed by 3-oxoacyl-[acyl-carrier protein] reductase: U9J23_07115, U9J23_07270, U9J23_07670, U9J23_12485, U9J23_15465, U9J23_20505, U9J23_21275, U9J23_22040, fabG, U9J23_26575.
  3-Oxotetradecanoyl-[acp] <=> (3R)-3-Hydroxytetradecanoyl-[acyl-carrier protein]. (3R)-3-Hydroxytetradecanoyl-[acyl-carrier protein] + NADP+ <=> 3-Oxotetradecanoyl-[acp] + NADPH + H+ (R04566, EC 1.1.1.100). Catalysed by 3-oxoacyl-[acyl-carrier protein] reductase: U9J23_07115, U9J23_07270, U9J23_07670, U9J23_12485, U9J23_15465, U9J23_20505, U9J23_21275, U9J23_22040, fabG, U9J23_26575.
  3-Oxohexadecanoyl-[acp] <=> (3R)-3-Hydroxypalmitoyl-[acyl-carrier protein]. (3R)-3-Hydroxypalmitoyl-[acyl-carrier protein] + NADP+ <=> 3-Oxohexadecanoyl-[acp] + NADPH + H+ (R04543, EC 1.1.1.100). Catalysed by 3-oxoacyl-[acyl-carrier protein] reductase: U9J23_07115, U9J23_07270, U9J23_07670, U9J23_12485, U9J23_15465, U9J23_20505, U9J23_21275, U9J23_22040, fabG, U9J23_26575.
  Hexadecanoic acid => Palmitoyl-CoA. ATP + Hexadecanoic acid + CoA <=> AMP + Palmitoyl-CoA + Diphosphate (R01280, EC 6.2.1.3). Catalysed by long-chain-fatty-acid---CoA ligase: U9J23_00460, U9J23_06920, U9J23_08095, U9J23_12570, U9J23_15835, U9J23_15895, U9J23_21455, U9J23_23575.
  3-Oxoacyl-[acyl-carrier protein] <=> (3R)-3-Hydroxyacyl-[acyl-carrier protein]. (3R)-3-Hydroxyacyl-[acyl-carrier protein] + NADP+ <=> 3-Oxoacyl-[acyl-carrier protein] + NADPH + H+ (R02767, EC 1.1.1.100). Catalysed by 3-oxoacyl-[acyl-carrier protein] reductase: U9J23_07115, U9J23_07270, U9J23_07670, U9J23_12485, U9J23_15465, U9J23_20505, U9J23_21275, U9J23_22040, fabG, U9J23_26575.
  3-Oxostearoyl-[acp] <=> (3R)-3-Hydroxyoctadecanoyl-[acyl-carrier protein]. 3-Oxostearoyl-[acp] + NADPH + H+ <=> (3R)-3-Hydroxyoctadecanoyl-[acyl-carrier protein] + NADP+ (R07763, EC 1.1.1.100). Catalysed by 3-oxoacyl-[acyl-carrier protein] reductase: U9J23_07115, U9J23_07270, U9J23_07670, U9J23_12485, U9J23_15465, U9J23_20505, U9J23_21275, U9J23_22040, fabG, U9J23_26575.
  Octadecanoyl-[acyl-carrier protein] => Oleoyl-[acyl-carrier protein]. Octadecanoyl-[acyl-carrier protein] + 2 Reduced ferredoxin + Oxygen + 2 H+ <=> Oleoyl-[acyl-carrier protein] + 2 Oxidized ferredoxin + 2 H2O (R03370, EC 1.14.19.2). Catalysed by acyl-[acyl-carrier protein] desaturase: U9J23_03845.
  Hexadecanoyl-[acp] => Hexadecenoyl-[acyl-carrier protein]. Hexadecanoyl-[acp] + 2 Reduced ferredoxin + Oxygen + 2 H+ <=> Hexadecenoyl-[acyl-carrier protein] + 2 Oxidized ferredoxin + 2 H2O (R08161, EC 1.14.19.2). Catalysed by acyl-[acyl-carrier protein] desaturase: U9J23_03845.
  Long-chain fatty acid => Long-chain acyl-CoA. ATP + Long-chain fatty acid + CoA <=> AMP + Diphosphate + Long-chain acyl-CoA (R00390, EC 6.2.1.3). Catalysed by long-chain-fatty-acid---CoA ligase: U9J23_00460, U9J23_06920, U9J23_08095, U9J23_12570, U9J23_15835, U9J23_15895, U9J23_21455, U9J23_23575.

## Modules complete in this genome
  beta-Oxidation, acyl-CoA synthesis (M00086)
  Fatty acid biosynthesis, initiation (M00082)
  Fatty acid biosynthesis, elongation (M00083)
